Cardiolipin Biosynthesis CL(8:0/a-17:0/i-21:0/24:0) (SMP0418581)

Organism: Mus musculus
Category: Metabolite Pathway / Metabolic

Summary:
Cardiolipin (CL) is an important component of the inner mitochondrial membrane where it constitutes about 20% of the total lipid composition. It is essential for the optimal function of numerous enzymes that are involved in mitochondrial energy metabolism (Wikipedia). Cardiolipin biosynthesis occurs mainly in the mitochondria, but there also exists an alternative synthesis route for CDP-diacylglycerol that takes place in the endoplasmic reticulum. This second route may supplement this pathway. All membrane-localized enzymes are coloured dark green in the image. First, dihydroxyacetone phosphate (or glycerone phosphate) from glycolysis is used by the cytosolic enzyme glycerol-3-phosphate dehydrogenase [NAD(+)] to synthesize sn-glycerol 3-phosphate. Second, the mitochondrial outer membrane enzyme glycerol-3-phosphate acyltransferase esterifies an acyl-group to the sn-1 position of sn-glycerol 3-phosphate to form 1-acyl-sn-glycerol 3-phosphate (lysophosphatidic acid or LPA). Third, the enzyme 1-acyl-sn-glycerol-3-phosphate acyltransferase converts LPA into phosphatidic acid (PA or 1,2-diacyl-sn-glycerol 3-phosphate) by esterifying an acyl-group to the sn-2 position of the glycerol backbone. PA is then transferred to the inner mitochondrial membrane to continue cardiolipin synthesis. Fourth, magnesium-dependent phosphatidate cytidylyltransferase catalyzes the conversion of PA into CDP-diacylglycerol. Fifth, CDP-diacylglycerol--glycerol-3-phosphate 3-phosphatidyltransferase synthesizes phosphatidylglycerophosphate (PGP). Sixth, phosphatidylglycerophosphatase and protein-tyrosine phosphatase dephosphorylates PGP to form phosphatidylglycerol (PG). Last, cardiolipin synthase catalyzes the synthesis of cardiolipin by transferring a phosphatidyl group from a second CDP-diacylglycerol to PG. It requires a divalent metal cation cofactor.

References:
PMID 3027100, PMID 3755721, PMID 3015943, PMID 1721057, PMID 16682971, PMID 16141072